anaerobic energy metabolism (invertebrates, cytosol) in an organism or community that the file does not name
Subsystem of output_orthofinder_from_LF82 (PaulineGHG/aucomana), a genome-scale metabolic model of an organism or community that the file does not name. It holds 4 reactions and 6 genes.

reaction | equation | compartment | EC | gene rule | PMID
lanine racemase, catabolic | L-alanine <-> D-alanine | cytosol | - | (UTI89_C1376) or (UTI89_C4626) | -
Aspartate aminotransferase | L-aspartate + 2-oxoglutarate <-> oxaloacetate + L-glutamate | cytosol | - | UTI89_C1000 | -
Malate dehydrogenase | (S)-malate + NAD+ <-> oxaloacetate + NADH + H+ | cytosol | - | UTI89_C3667 | -
Pyruvate kinase II | H+ + phosphoenolpyruvate + ADP -> pyruvate + ATP | cytosol | - | (UTI89_C2058) or (UTI89_C1868) | -

Genes: UTI89_C1376, UTI89_C4626, UTI89_C1000, UTI89_C3667, UTI89_C2058, UTI89_C1868